Model Exported from COBRA Toolbox (emilpaulitz/PCM): MetaCyc:L-arginine biosynthesis II (acetyl cycle)
Organism: an organism or community that the file does not name
20 reactions and 12 genes.

1. CBP synthase (CBPS_h), EC 6.3.5.5
   H2O, water + 2 Adenosine 5-triphosphate + Glutamine + Bicarbonate + 3.20553 prot_G00019 + 1.25706 prot_G00924 => 2 Adenosine 5-diphosphate + Orthophosphate + Glutamate + 2 H+, proton + Carbamoyl phosphate  (chloroplast)
   Genes: ATTaz_0_1G36220 and ATTaz_0_3G36810

2. ATP:N-acetyl-L-glutamate 5-phosphotransferase (reversible) (R02649_REV), EC 2.7.2.8
   Adenosine 5-diphosphate + N-Acetyl-L-glutamate 5-phosphate + 0.04492 prot_G00819 => Adenosine 5-triphosphate + H+, proton + N-Acetyl-L-glutamate  (chloroplast)
   Genes: ATTaz_0_3G52920

3. Gln synthetase (GlnS_h), EC 6.3.1.2
   Adenosine 5-triphosphate + Glutamate + Ammonia + 1.55063 prot_G01295 => Adenosine 5-diphosphate + Orthophosphate + Glutamine + H+, proton  (chloroplast)
   Genes: ATTaz_0_5G35770

4. acetyl-CoA:L-glutamate N-acetyltransferase (R00259_EXP_1), EC 2.3.1.1
   [FA0705] CoA 2:0 [Acetyl coenzyme A] + Glutamate + H+, proton + 23.9241 prot_Q84JF4 => N-Acetyl-L-glutamate + CoA  (chloroplast)
   Genes: At2g22910

5. acetyl-CoA:L-glutamate N-acetyltransferase (reversible) (R00259_REV_EXP_1), EC 2.3.1.1
   N-Acetyl-L-glutamate + CoA + 23.9241 prot_Q84JF4 => [FA0705] CoA 2:0 [Acetyl coenzyme A] + Glutamate + H+, proton  (chloroplast)
   Genes: At2g22910

6. acetyl-CoA:L-glutamate N-acetyltransferase (R00259_EXP_2), EC 2.3.1.1
   [FA0705] CoA 2:0 [Acetyl coenzyme A] + Glutamate + H+, proton + 17.3483 prot_Q9ZUR7 => N-Acetyl-L-glutamate + CoA  (chloroplast)
   Genes: At2g37500

7. acetyl-CoA:L-glutamate N-acetyltransferase (reversible) (R00259_REV_EXP_2), EC 2.3.1.1
   N-Acetyl-L-glutamate + CoA + 17.3483 prot_Q9ZUR7 => [FA0705] CoA 2:0 [Acetyl coenzyme A] + Glutamate + H+, proton  (chloroplast)
   Genes: At2g37500

8. acetyl-CoA:L-glutamate N-acetyltransferase (R00259_EXP_3), EC 2.3.1.1
   [FA0705] CoA 2:0 [Acetyl coenzyme A] + Glutamate + H+, proton + 24.0011 prot_B5X4Z4 => N-Acetyl-L-glutamate + CoA  (chloroplast)
   Genes: At4g37670

9. acetyl-CoA:L-glutamate N-acetyltransferase (reversible) (R00259_REV_EXP_3), EC 2.3.1.1
   N-Acetyl-L-glutamate + CoA + 24.0011 prot_B5X4Z4 => [FA0705] CoA 2:0 [Acetyl coenzyme A] + Glutamate + H+, proton  (chloroplast)
   Genes: At4g37670

10. N2-Acetyl-L-ornithine:L-glutamate N-acetyltransferase (R02282), EC 2.3.1.35
   Glutamate + H+, proton + N-Acetylornithine + 0.446751 prot_standard => L-Ornithine + N-Acetyl-L-glutamate  (chloroplast)

11. Carbamoyl-phosphate:L-ornithine carbamoyltransferase (R01398), EC 2.1.3.3
   L-Ornithine + Carbamoyl phosphate + 0.0126741 prot_G00000 => Orthophosphate + L-Citrulline  (chloroplast)
   Genes: ATTaz_0_1G66580

12. Carbamoyl-phosphate:L-ornithine carbamoyltransferase (reversible) (R01398_REV), EC 2.1.3.3
   Orthophosphate + L-Citrulline + 0.105617 prot_G00000 => L-Ornithine + Carbamoyl phosphate  (chloroplast)
   Genes: ATTaz_0_1G66580

13. L-Citrulline:L-aspartate ligase (AMP-forming) (R01954), EC 6.3.4.5
   Adenosine 5-triphosphate + Aspartate + L-Citrulline + 0.723137 prot_G01126 => Adenosine 5-monophosphate + Diphosphate, Pyrophosphate + N-(L-Arginino)succinate  (chloroplast)
   Genes: ATTaz_0_4G31920

14. 2-(Nomega-L-arginino)succinate arginine-lyase (fumarate-forming) (R01086), EC 4.3.2.1
   N-(L-Arginino)succinate + 0.00456731 prot_G01317 => L-Arginine + 2 H+, proton + Fumarate  (chloroplast)
   Genes: ATTaz_0_5G19230

15. 2-(Nomega-L-arginino)succinate arginine-lyase (fumarate-forming) (reversible) (R01086_REV), EC 4.3.2.1
   L-Arginine + 2 H+, proton + Fumarate + 0.00456731 prot_G01317 => N-(L-Arginino)succinate  (chloroplast)
   Genes: ATTaz_0_5G19230

16. N2-Acetyl-L-ornithine:2-oxoglutarate aminotransferase (R02283), EC 2.6.1.11
   alpha-Ketoglutarate, 2-Oxoglutarate + H+, proton + N-Acetylornithine + 7.26935 prot_G00120 => Glutamate + N-Acetyl-L-glutamate 5-semialdehyde  (chloroplast)
   Genes: ATTaz_0_1G71630

17. N2-Acetyl-L-ornithine:2-oxoglutarate aminotransferase (reversible) (R02283_REV), EC 2.6.1.11
   Glutamate + N-Acetyl-L-glutamate 5-semialdehyde + 7.26935 prot_G00120 => alpha-Ketoglutarate, 2-Oxoglutarate + H+, proton + N-Acetylornithine  (chloroplast)
   Genes: ATTaz_0_1G71630

18. ATP:N-acetyl-L-glutamate 5-phosphotransferase (R02649), EC 2.7.2.8
   Adenosine 5-triphosphate + H+, proton + N-Acetyl-L-glutamate + 0.04492 prot_G00819 => Adenosine 5-diphosphate + N-Acetyl-L-glutamate 5-phosphate  (chloroplast)
   Genes: ATTaz_0_3G52920

19. N-acetyl-L-glutamate-5-semialdehyde:NADP+ 5-oxidoreductase (phosphrylating) (reversible) (R03443_REV), EC 1.2.1.38
   NADPH + N-Acetyl-L-glutamate 5-phosphate + 6.94393 prot_G00496 => NADP+ + Orthophosphate + H+, proton + N-Acetyl-L-glutamate 5-semialdehyde  (chloroplast)
   Genes: ATTaz_0_2G19890

20. N-acetyl-L-glutamate-5-semialdehyde:NADP+ 5-oxidoreductase (phosphrylating) (R03443), EC 1.2.1.38
   NADP+ + Orthophosphate + H+, proton + N-Acetyl-L-glutamate 5-semialdehyde + 6.94393 prot_G00496 => NADPH + N-Acetyl-L-glutamate 5-phosphate  (chloroplast)
   Genes: ATTaz_0_2G19890